One subsystem of 584657.9 (emmamglass/ProbioticsAndWomensHealth), a genome-scale metabolic model of Intrasporangium chromatireducens Q5-1: 9 reactions and 8 genes.
The model file names no subsystems; reactions are grouped by the subsystem or pathway that their identifiers have in BiGG, VMH, KEGG or MetaCyc, so a group may be only a fragment of its pathway.
Gene identifiers with a prefix, such as mpa:MAP_3252, appear to be sequence matches in KEGG and can belong to other species.

1. D-glycero-D-manno-heptose 7-phosphate kinase, EC 2.7.1.167
   D-Glycero-D-manno-heptose7-phosphate + ATP <-> D-Glycero-D-manno-heptose1-7-bisphosphate + ADP + H+  (cytosol)
   Genes: mpa:MAP_3252 or now:GBF35_49780 or cej:GC089_09735

2. D-Glycero-Beta-D-Manno-Heptose 1,7-Bisphosphate 7-Phosphohydrolase, EC 3.1.3.82
   H2O + D-Glycero-D-manno-heptose1-7-bisphosphate <-> Phosphate + D-Glycero-D-manno-heptose1-phosphate  (cytosol)
   Genes: cphy:B5808_14860

3. D-glycero-D-manno-hepose 1-phosphate adenyltransferase, EC 2.7.7.70
   D-Glycero-D-manno-heptose1-phosphate + ATP -> ADP-D-glycero-D-manno-heptose + PPi  (cytosol)
   Genes: mpa:MAP_3252 or now:GBF35_49780 or cej:GC089_09735

4. D-Glycero-Alpha-D-Manno-Heptose 1,7-Bisphosphate 7-Phosphohydrolase, EC 3.1.3.83
   (5R)-5-[(1R)-1-hydroxy-2-(phosphonatooxy)ethyl]-1-O-phosphonato-alpha-D-lyxopyranose + H2O <-> 1-O-phosphonato-D-glycero-alpha-D-manno-heptopyranose + Phosphate  (cytosol)
   Genes: cphy:B5808_14860

5. Udp-2,3-Bis(3-Hydroxytetradecanoyl)Glucosamine:2,3-Bis-(3-Hydroxytetradecanoyl)-Alpha-D-Glucosaminyl-1-Phosphate 2,3-Bis(3-Hydroxytetradecanoyl)-Glucosaminyltransferase, EC 2.4.1.182
   UDP-2,3-bis(3-hydroxytetradecanoyl)glucosamine + Lipid X <-> Lipid A disaccharide + UDP  (cytosol)
   Genes: bacc:BRDCF_p905

6. Lipid-A 4'-Kinase, EC 2.7.1.130
   Lipid A disaccharide + ATP <-> ADP + H+ + Lipid IV(A)  (cytosol)
   Genes: neu:NE2164

7. Cmp-3-Deoxy-D-Manno-Oct-2-Ulosonate:Lipid Iva 3-Deoxy-D-Manno-Oct-2-Ulosonate Transferase, EC 2.4.99.12
   CMP-KDO + Lipid IV(A) <-> KDO-lipid IV(A) + CMP + H+  (cytosol)
   Genes: hor:Hore_18890

8. Cmp-3-Deoxy-D-Manno-Oct-2-Ulosonate:(Kdo)-Lipid Iva 3-Deoxy-D-Manno-Oct-2-Ulosonate Transferase, EC 2.4.99.13
   CMP-KDO + KDO-lipid IV(A) <-> kdo2-lipid iva + CMP + H+  (cytosol)
   Genes: hor:Hore_18890

9. LAUROYLACYLTRAN-RXN, EC 2.3.1.-, 2.3.1.241
   kdo2-lipid iva + Dodecanoyl-ACP <-> Lauroyl-KDO2-lipid IV(A) + ACP  (cytosol)
   Genes: caq:IM40_08665

Subsystem: Lipopolysaccharide biosynthesis